A KEGG organism pathway
Organism: Pseudomonas syringae CC1557 (Prokaryotes > Bacteria > other Gammaproteobacteria > Pseudomonas)
Derived from the reference map by orthology, which does not show that the pathway is active here.

## Reactions
p-Tolualdehyde => Toluate. p-Tolualdehyde + NADP+ + H2O <=> Toluate + NADPH + H+ (R05289, EC 1.2.1.28). Catalysed by benzaldehyde dehydrogenase (NAD): N018_13560.
2-Methylbenzaldehyde => o-Toluate. 2-Methylbenzaldehyde + NADP+ + H2O <=> o-Toluate + NADPH + H+ (R05663, EC 1.2.1.28). Catalysed by benzaldehyde dehydrogenase (NAD): N018_13560.
3-Methylbenzaldehyde => m-Methylbenzoate. 3-Methylbenzaldehyde + NADP+ + H2O <=> m-Methylbenzoate + NADPH + H+ (R05664, EC 1.2.1.28). Catalysed by benzaldehyde dehydrogenase (NAD): N018_13560.
2-Hydroxy-2,4-pentadienoate => 4-Hydroxy-2-oxopentanoate. 2-Hydroxy-2,4-pentadienoate + H2O <=> 4-Hydroxy-2-oxopentanoate (R02601, EC 4.2.1.80). Catalysed by 2-keto-4-pentenoate hydratase: N018_13880.
4-Methylcatechol => 2-Hydroxy-5-methyl-cis,cis-muconic semialdehyde. 4-Methylcatechol + Oxygen <=> 2-Hydroxy-5-methyl-cis,cis-muconic semialdehyde (R05295, EC 1.13.11.2). Catalysed by catechol 2,3-dioxygenase: N018_13895.
2,3-Dihydroxytoluene => 2-Hydroxy-6-keto-2,4-heptadienoate. 2,3-Dihydroxytoluene + Oxygen <=> 2-Hydroxy-6-keto-2,4-heptadienoate (R04089, EC 1.13.11.2). Catalysed by catechol 2,3-dioxygenase: N018_13895.

Name of this pathway: Xylene degradation - Pseudomonas syringae CC1557
KEGG pathway psyr00622
Class: Metabolism > Xenobiotics biodegradation and metabolism
